# De Novo Triacylglycerol Biosynthesis TG(8:0/22:0/17:0) (SMP0026842, PW027717)

Organism: Homo sapiens
Category: Metabolite Pathway / Metabolic

## Description
A triglyceride (TG, triacylglycerol, TAG, or triacylglyceride) is an ester derived from glycerol and three fatty acids. Triglycerides are the main constituents of body fat in humans and other animals, as well as vegetable fat. They are also present in the blood to enable the bidirectional transference of adipose fat and blood glucose from the liver, and are a major component of human skin oils. (Wikipedia) De novo biosynthesis of triglycerides is also known as the phosphatidic acid pathway, and it is mainly associated with the liver and adipose tissue. All membrane-localized enzymes are coloured dark green in the image. First, dihydroxyacetone phosphate (or glycerone phosphate) from glycolysis is used by the cytosolic enzyme glycerol-3-phosphate dehydrogenase [NAD(+)] to synthesize sn-glycerol 3-phosphate. Second, the mitochondrial outer membrane enzyme glycerol-3-phosphate acyltransferase esterifies an acyl-group to the sn-1 position of sn-glycerol 3-phosphate to form 1-acyl-sn-glycerol 3-phosphate (lysophosphatidic acid or LPA). The next three steps are localized to the endoplasmic reticulum membrane. The enzyme 1-acyl-sn-glycerol-3-phosphate acyltransferase converts LPA into phosphatidic acid (1,2-diacyl-sn-glycerol 3-phosphate) by esterifying an acyl-group to the sn-2 position of the glycerol backbone. Next, magnesium-dependent phosphatidate phosphatase catalyzes the conversion of phosphatidic acid into diacylglycerol. Last, the enzyme diacylglycerol O-acyltransferase synthesizes triacylglycerol from diacylglycerol and a fatty acyl-CoA.

## Reactions
1. NADH + Dihydroxyacetone phosphate + Hydrogen Ion => NAD + Glycerol 3-phosphate; catalysed by Glycerol-3-phosphate dehydrogenase [NAD(+)], cytoplasmic (GPD1)
2. Octanoyl-CoA + Glycerol 3-phosphate => Coenzyme A + LPA(8:0/0:0); catalysed by Glycerol-3-phosphate acyltransferase 1, mitochondrial (GPAM)
3. LPA(8:0/0:0) + Docosanoyl-CoA => Coenzyme A + PA(8:0/22:0); catalysed by 1-acyl-sn-glycerol-3-phosphate acyltransferase alpha (AGPAT1)
4. PA(8:0/22:0) + Water => DG(8:0/22:0/0:0) + Phosphate; catalysed by Phosphatidate phosphatase LPIN1 (LPIN1)
5. Heptadecanoyl-CoA + DG(8:0/22:0/0:0) => Coenzyme A + TG(8:0/22:0/17:0); catalysed by Diacylglycerol O-acyltransferase 1 (DGAT1)

## Linked pathways
Glycolysis via Dihydroxyacetone phosphate

## Proteins
Glycerol-3-phosphate acyltransferase 1, mitochondrial (GPAM, Q9HCL2); Glycerol-3-phosphate dehydrogenase [NAD(+)], cytoplasmic (GPD1, P21695); 1-acyl-sn-glycerol-3-phosphate acyltransferase alpha (AGPAT1, Q99943); Diacylglycerol O-acyltransferase 1 (DGAT1, O75907); Phosphatidate phosphatase LPIN1 (LPIN1, Q14693)

## Metabolites
Coenzyme A; DG(8:0/22:0/0:0); Dihydroxyacetone phosphate; Docosanoyl-CoA; Glycerol 3-phosphate; Heptadecanoyl-CoA; Hydrogen Ion; LPA(8:0/0:0); NAD; NADH; Octanoyl-CoA; PA(8:0/22:0); Phosphate; TG(8:0/22:0/17:0); Water

## References
PMID 18238778, PMID 21873652, PMID 16214399, PMID 8944226, PMID 24549054, PMID 7772607, PMID 14702039, PMID 17974005